One subsystem of 1095769.4 (emmamglass/ProbioticsAndWomensHealth), a genome-scale metabolic model of Noviherbaspirillum massiliense JC206: 19 reactions and 26 genes.
The model file names no subsystems; reactions are grouped by the subsystem or pathway that their identifiers have in BiGG, VMH, KEGG or MetaCyc, so a group may be only a fragment of its pathway.
The model names genes by KEGG entries, such as rmg:Rhom172_1941. These are probably homologs, not this organism's own genes.

1. chitobiose N-acetylglucosaminohydrolase, EC 3.2.1.52
   Chitobiose + H2O <-> 2 N-Acetyl-beta-D-glucosamine  (cytosol)
   Genes: rmg:Rhom172_1941 or nok:FAY22_05890 or bpro:PMF13cell1_00180

2. UDP-N-acetylmuramate:NADP+ oxidoreductase, EC 1.1.1.158, 1.3.1.98
   NADP + UDP-MurNAc <-> NADPH + H+ + UDP-N-acetylglucosamine enolpyruvate  (cytosol)
   Genes: mms:mma_0841

3. UDP-N-acetylmuramate:NADP+ oxidoreductase, EC 1.1.1.158, 1.3.1.98
   UDP-MurNAc + NAD <-> NADH + H+ + UDP-N-acetylglucosamine enolpyruvate  (cytosol)
   Genes: mms:mma_0841

4. CDPglucose 4,6-hydro-lyase, EC 4.2.1.45
   CDP-glucose -> CDP-4-dehydro-6-deoxy-D-glucose + H2O  (cytosol)
   Genes: bof:FQV39_08100

5. CDP-4-dehydro-3,6-dideoxy-D-glucose:NAD+ 3-oxydoreductase, EC 1.17.1.1
   CDP-4-dehydro-3,6-dideoxy-D-glucose + H2O + NAD <-> NADH + H+ + CDP-4-dehydro-6-deoxy-D-glucose  (cytosol)
   Genes: nok:FAY22_11965 or slim:SCL_2116 or chrm:FYK34_20080

6. CDP-4-dehydro-3,6-dideoxy-D-glucose:NADP+ 3-oxydoreductase, EC 1.17.1.1
   H2O + NADP + CDP-4-dehydro-3,6-dideoxy-D-glucose <-> NADPH + H+ + CDP-4-dehydro-6-deoxy-D-glucose  (cytosol)
   Genes: nok:FAY22_11965 or slim:SCL_2116 or chrm:FYK34_20080

7. rxn07473, EC 1.1.1.305
   NAD + UDPglucuronate -> UDP-L-Ara4O + NADH + CO2  (cytosol)
   Genes: cfu:CFU_2465

8. rxn07474, EC 2.6.1.87, 2.6.1.92
   UDP-L-Ara4O + L-Glutamate <-> UDP-L-Ara4N + 2-Oxoglutarate  (cytosol)
   Genes: dpy:BA022_00765 or psos:POS17_5903

9. rxn07475, EC 2.1.2.13
   10-Formyltetrahydrofolate + UDP-L-Ara4N <-> UDP-L-Ara4FN + H+ + Tetrahydrofolate  (cytosol)
   Genes: cfu:CFU_2465

10. Udp-4-Deoxy-4-Formamido-L-Arabinose:Undecaprenyl-Phosphate 4-Deoxy-4-Formamido-L-Arabinosyltransferase, EC 2.4.2.-, 2.7.8.30
   Undecaprenylphosphate + UDP-L-Ara4FN + H+ <-> Undecaprenyl phosphate alpha-L-Ara4FN + UDP  (cytosol)
   Genes: dbr:Deba_2097 or nok:FAY22_05325

11. Phosphoglucosamine Mutase, EC 5.4.2.10
   D-Glucosamine phosphate <-> D-Glucosamine1-phosphate  (cytosol)
   Genes: nok:FAY22_10435

12. Glucosamine-1-Phosphate N-Acetyltransferase, EC 2.3.1.157
   D-Glucosamine1-phosphate + Acetyl-CoA -> CoA + H+ + N-Acetyl-D-glucosamine1-phosphate  (cytosol)
   Genes: maqu:Maq22A_c08835 or nok:FAY22_20445

13. Udp-N-Acetylglucosamine Diphosphorylase, EC 2.7.7.23
   UTP + N-Acetyl-D-glucosamine1-phosphate <-> PPi + UDP-N-acetylglucosamine  (cytosol)
   Genes: maqu:Maq22A_c08835 or nok:FAY22_20445

14. UDP-N-acetyl-D-glucosamine 4-epimerase, EC 5.1.3.2, 5.1.3.7
   UDP-N-acetylglucosamine <-> UDP-N-acetyl-D-galactosamine  (cytosol)
   Genes: cfon:HZU75_06105 or slac:SKTS_14410

15. rxn04703, EC 1.1.1.-
   H2O + 2 NAD + UDP-N-acetyl-D-galactosamine <-> UDP-N-acetyl-D-galactosaminuronic acid + 2 NADH + 3 H+  (cytosol)
   Genes: hse:Hsero_2736 or cfon:HZU75_06110

16. Phosphoenolpyruvate:Udp-N-Acetyl-D-Glucosamine 1-Carboxyvinyl-Transferase, EC 2.5.1.7
   UDP-N-acetylglucosamine + Phosphoenolpyruvate -> UDP-N-acetylglucosamine enolpyruvate + Phosphate  (cytosol)
   Genes: mpli:E1742_16830 or jaj:EKL02_17605

17. UDP-N-acetyl-D-glucosamine:NAD+ 6-oxidoreductase, EC 1.1.1.136
   H2O + 2 NAD + UDP-N-acetylglucosamine <-> UDP-N-acetyl-D-glucosaminouronate + 2 NADH + 3 H+  (cytosol)
   Genes: hsc:HVS_10085 or nok:FAY22_12120

18. Udp-N-Acetylglucosamine Hydro-Lyase (Inverting; Udp-2-Acetamido-2,6-Dideoxy-Beta-L-Arabino-Hexos-4-Ulose-Forming), EC 4.2.1.115
   UDP-N-acetylglucosamine -> UDP-2-acetamido-2,6-dideoxy-beta-L-arabino-4-hexulose + H2O  (cytosol)
   Genes: mib:UY43_C0001G0711

19. UDP-N-acetyl-D-glucosamine 2-epimerase, EC 5.1.3.14
   UDP-N-acetylglucosamine <-> UDP-N-acetyl-D-mannosamine  (cytosol)
   Genes: slac:SKTS_14840

Subsystem: Amino sugar and nucleotide sugar metabolism